AGORA2 Mycobacterium abscessus M152: Glyoxylate and dicarboxylate metabolism
Organism: Mycobacterium abscessus M152
13 reactions and 17 genes.
Reactions are grouped by the subsystem they have in other AGORA2 strains.

- Formate + NAD+ -> CO2 + NADH in the cytoplasm. Formate Dehydrogenase (EC 1.2.1.2), encoded by Y1I_RS0104800 or Y1I_RS0119305 or Y1I_RS0104805.
- CoA + H+ + L-malate <-> Acetyl-CoA + glyoxylate + H2O in the cytoplasm. Glyoxylate synthase, reversible (EC 2.3.3.9), encoded by 1176125.3.3783_45.peg.
- glyoxylate + H2O + NAD+ -> 2 H+ + NADH + oxalate(2-) in the cytoplasm. Glyoxylate Oxidase, encoded by Y1I_RS0116760 or Y1I_RS1000000125435 or Y1I_RS0115200 or Y1I_RS0117330 or Y1I_RS0120020 or Y1I_RS0120600 or Y1I_RS0116265 or Y1I_RS0110910 or Y1I_RS0115695.
- 2-phosphonatoglycolate(3-) + H2O -> glycolate + phosphate in the cytoplasm. Phosphoglycolate Phosphatase (EC 3.1.3.18), encoded by Y1I_RS0103655.
- glycolate + O2 -> glyoxylate + Hydrogen peroxide in the cytoplasm. Glycolate oxidase (EC 1.1.3.15), encoded by unknown gene and Y1I_RS0114290.
- glycolate + Ubiquinone-8 -> glyoxylate + Ubiquinol-8 in the cytoplasm. Glycolate oxidase (EC 1.1.3.15), encoded by unknown gene and Y1I_RS0114290 and unknown gene.
- glycolate + Menaquinone 8 -> glyoxylate + Menaquinol 8 in the cytoplasm. Glycolate oxidase (EC 1.1.3.15), encoded by Y1I_RS0114290 and unknown genes.
- 2-Demethylmenaquinone 8 + glycolate -> 2-Demethylmenaquinol 8 + glyoxylate in the cytoplasm. Glycolate oxidase (EC 1.1.3.15), encoded by unknown genes and Y1I_RS0114290.
- H+ + L-tartrate <-> CO2 + D-glycerate in the cytoplasm. (R,R)-tartrate carboxy-lyase (D-glycerate-forming) (EC 4.1.1.73), encoded by Y1I_RS0120925 and Y1I_RS0120925.
- 2-Hydroxy-3-oxopropanoate + H+ + NADPH <-> D-glycerate + NADP+ in the cytoplasm. tartronate semialdehyde reductase, NADP (EC 1.1.1.60), encoded by Y1I_RS0119540.
- NAD+ + L-tartrate <-> H+ + NADH + Oxaloglycolate in the cytoplasm. tartrate dehydrogenase (EC 1.1.1.93), encoded by Y1I_RS0120925 and Y1I_RS0120925.
- NAD+ + meso-Tartrate <-> H+ + NADH + Oxaloglycolate in the cytoplasm. meso-Tartaric acid:NAD+ oxidoreductase (EC 1.1.1.93), encoded by Y1I_RS0120925 and Y1I_RS0120925.
- 2-Hydroxy-3-oxopropanoate + H+ + NADH -> D-glycerate + NAD+ in the cytoplasm. tartronate semialdehyde reductase irreversible, encoded by Y1I_RS0119540.